Glyoxylate and dicarboxylate metabolism in Escherichia coli 97 0259
Subsystem of AGORA2 Escherichia coli 97 0259, a genome-scale metabolic model of Escherichia coli 97 0259, version 2.01. It holds 21 reactions and 44 genes.

- 2-Hydroxy-3-oxoadipate + CO2 <=> 2-Oxoglutarate + glyoxylate + H+ in the cytosol. 2-Hydroxy-3-oxoadipate glyoxylate-lyase (carboxylating), encoded by EC990741_RS15050.
- 2 glyoxylate + H+ => 2-Hydroxy-3-oxopropanoate + CO2 in the cytosol. glyoxalate carboligase (EC 4.1.1.47), encoded by WP_001305518.1 or EC990741_RS13265.
- 3-hydroxypyruvate <=> 2-Hydroxy-3-oxopropanoate in the cytosol. hydroxypyruvate isomerase (EC 5.3.1.22), encoded by EC990741_RS09595 or EC990741_RS13270 or WP_000943576.1 or WP_001136934.1.
- 2-Hydroxy-3-oxopropanoate + H+ + NADH => D-glycerate + NAD+ in the cytosol. tartronate semialdehyde reductase irreversible, encoded by (WP_001303675.1 or EC990741_RS15705 or EC990741_RS13275 or WP_000765832.1) or (EC990741_RS13275 or WP_000765832.1 or WP_001303675.1 or EC990741_RS15705).
- ATP + D-glycerate => D-Glycerate 2-phosphate + ADP + H+ in the cytosol. Glycerate Kinase (EC 2.7.1.165, 2.7.1.31), encoded by EC990741_RS17330 or EC990741_RS08030 or WP_001296097.1.
- 2-Hydroxy-3-oxopropanoate + H+ + NADPH <=> D-glycerate + NADP+ in the cytosol. tartronate semialdehyde reductase, NADP (EC 1.1.1.60), encoded by (WP_000765832.1 or EC990741_RS13275 or EC990741_RS15705 or WP_001303675.1) or (WP_000765832.1 or EC990741_RS13275 or EC990741_RS15705 or WP_001303675.1).
- glyoxylate + H2O + NAD+ => 2 H+ + NADH + oxalate(2-) in the cytosol. Glyoxylate Oxidase, encoded by WP_001075662.1 or WP_000138626.1 or WP_000110738.1 or WP_000153502.1 or WP_000183978.1.
- CoA + H+ + L-malate <=> Acetyl-CoA + glyoxylate + H2O in the cytosol. Glyoxylate synthase, reversible (EC 2.3.3.9), encoded by 869672.4.3925_44.peg or 869672.4.4936_45.peg.
- Formate + NAD+ => CO2 + NADH in the cytosol. Formate Dehydrogenase (EC 1.2.1.2), encoded by EC990741_RS16470 or (EC990741_RS16455 or EC990741_RS16460) or EC990741_RS16465 or EC990741_RS16630 or (EC990741_RS04700 or EC990741_RS04695) or EC990741_RS04685 or EC990741_RS04690 or EC990741_RS04705.
- Formamide <=> hydrogen cyanide + H2O in the cytosol. Formamide hydro-lyase, encoded by EC990741_RS11410.
- glycolaldehyde + H2O + NAD+ <=> glycolate + 2 H+ + NADH in the cytosol. Glycolaldehyde dehydrogenase (EC 1.2.1.21), encoded by EC990741_RS22765.
- glycolate + O2 => glyoxylate + Hydrogen peroxide in the cytosol. Glycolate oxidase (EC 1.1.3.15), encoded by EC990741_RS00460 and unknown gene.
- glycolate + Ubiquinone-8 => glyoxylate + Ubiquinol-8 in the cytosol. Glycolate oxidase (EC 1.1.3.15), encoded by EC990741_RS00460 and EC990741_RS00455 and EC990741_RS00450.
- glycolate + Menaquinone 8 => glyoxylate + Menaquinol 8 in the cytosol. Glycolate oxidase (EC 1.1.3.15), encoded by EC990741_RS00450 and EC990741_RS00455 and EC990741_RS00460.
- 2-Demethylmenaquinone 8 + glycolate => 2-Demethylmenaquinol 8 + glyoxylate in the cytosol. Glycolate oxidase (EC 1.1.3.15), encoded by EC990741_RS00450 and EC990741_RS00455 and EC990741_RS00460.
- H+ + (S)-lactaldehyde + NADH <=> (S)-propane-1,2-diol + NAD+ in the cytosol. lacaldehyde reductase (S-propane-1,2-diol forming) (EC 1.1.1.77), encoded by (WP_000013588.1 or EC990741_RS09860) or (EC990741_RS09860 or WP_000013588.1).
- 2-phosphonatoglycolate(3-) + H2O => glycolate + phosphate in the cytosol. Phosphoglycolate Phosphatase (EC 3.1.3.18), encoded by WP_001031735.1 or EC990741_RS06510.
- H+ + L-tartrate => CO2 + D-glycerate in the cytosol. (R,R)-tartrate carboxy-lyase (D-glycerate-forming), irreversible, encoded by EC990741_RS18185 and EC990741_RS18185.
- L-tartrate => H2O + Oxaloacetate in the cytosol. L(+)-tartrate dehydratase (EC 4.2.1.32), encoded by EC990741_RS00890 or EC990741_RS00885.
- NAD+ + L-tartrate <=> H+ + NADH + Oxaloglycolate in the cytosol. tartrate dehydrogenase (EC 1.1.1.93), encoded by (EC990741_RS18185 and EC990741_RS18185) or (WP_000978488.1 or EC990741_RS18185).
- NAD+ + meso-Tartrate <=> H+ + NADH + Oxaloglycolate in the cytosol. meso-Tartaric acid:NAD+ oxidoreductase (EC 1.1.1.93), encoded by (EC990741_RS18185 and EC990741_RS18185) or (EC990741_RS18185 or WP_000978488.1).

Genes: EC990741_RS15050, EC990741_RS16470, EC990741_RS16455, EC990741_RS16460, EC990741_RS16465, EC990741_RS16630, EC990741_RS04700, EC990741_RS04695, EC990741_RS04685, EC990741_RS04690, EC990741_RS04705, EC990741_RS11410, EC990741_RS22765, WP_001305518.1, EC990741_RS13265, WP_001075662.1, WP_000138626.1, WP_000110738.1, WP_000153502.1, WP_000183978.1, 869672.4.3925_44.peg, 869672.4.4936_45.peg, EC990741_RS17330, EC990741_RS08030, WP_001296097.1, EC990741_RS00460, EC990741_RS00455, EC990741_RS00450, EC990741_RS09595, EC990741_RS13270, WP_000943576.1, WP_001136934.1, WP_000013588.1, EC990741_RS09860, WP_001031735.1, EC990741_RS06510, EC990741_RS18185, EC990741_RS00890, EC990741_RS00885, WP_000978488.1, WP_001303675.1, EC990741_RS15705, EC990741_RS13275, WP_000765832.1